A KEGG organism pathway
Organism: Anaplasma marginale Florida (Prokaryotes > Bacteria > Alphaproteobacteria > Anaplasma)
Derived from the reference map by orthology, which does not show that the pathway is active here.

[Reaction sequence 1]
Step 1: Acetyl-CoA + Oxaloacetate <=> Citrate. Citrate + CoA <=> Acetyl-CoA + H2O + Oxaloacetate (R00351, EC 2.3.3.1). Catalysed by citrate synthase: gltA (AMF_896).
Step 2: Citrate => Isocitrate. Citrate <=> cis-Aconitate + H2O (R01325, EC 4.2.1.3). Catalysed by aconitate hydratase A / 2-methylisocitrate dehydratase: acnA (AMF_786). Then: Isocitrate <=> cis-Aconitate + H2O (R01900, EC 4.2.1.3). Catalysed by aconitate hydratase A / 2-methylisocitrate dehydratase: acnA. Alternatively: Citrate <=> Isocitrate (R01324, EC 4.2.1.3). Catalysed by aconitate hydratase A / 2-methylisocitrate dehydratase: acnA.
Step 3: Isocitrate => 2-Oxoglutarate. Isocitrate + NADP+ <=> Oxalosuccinate + NADPH + H+ (R01899, EC 1.1.1.42). Catalysed by isocitrate dehydrogenase: icd (AMF_855). Then: Oxalosuccinate <=> 2-Oxoglutarate + CO2 (R00268, EC 1.1.1.42). Catalysed by isocitrate dehydrogenase: icd. Alternatively: Isocitrate + NADP+ <=> 2-Oxoglutarate + CO2 + NADPH + H+ (R00267, EC 1.1.1.42). Catalysed by isocitrate dehydrogenase: icd.
Step 4: 2-Oxoglutarate + Enzyme N6-(lipoyl)lysine => [Dihydrolipoyllysine-residue succinyltransferase] S-succinyldihydrolipoyllysine. 2-Oxoglutarate + Thiamin diphosphate <=> 3-Carboxy-1-hydroxypropyl-ThPP + CO2 (R00621, EC 1.2.4.2). Catalysed by 2-oxoglutarate dehydrogenase E1 component: sucA (AMF_295). Then: 3-Carboxy-1-hydroxypropyl-ThPP + Enzyme N6-(lipoyl)lysine <=> [Dihydrolipoyllysine-residue succinyltransferase] S-succinyldihydrolipoyllysine + Thiamin diphosphate (R03316, EC 1.2.4.2). Catalysed by 2-oxoglutarate dehydrogenase E1 component: sucA. Alternatively: 2-Oxoglutarate + Enzyme N6-(lipoyl)lysine <=> [Dihydrolipoyllysine-residue succinyltransferase] S-succinyldihydrolipoyllysine + CO2 (R01700, EC 1.2.4.2). Catalysed by 2-oxoglutarate dehydrogenase E1 component: sucA.
Step 5: [Dihydrolipoyllysine-residue succinyltransferase] S-succinyldihydrolipoyllysine => Succinyl-CoA + Enzyme N6-(dihydrolipoyl)lysine. Succinyl-CoA + Enzyme N6-(dihydrolipoyl)lysine <=> CoA + [Dihydrolipoyllysine-residue succinyltransferase] S-succinyldihydrolipoyllysine (R02570, EC 2.3.1.61). Catalysed by 2-oxoglutarate dehydrogenase E2 component (dihydrolipoamide succinyltransferase): sucB (AMF_821).
Step 6: Enzyme N6-(dihydrolipoyl)lysine => Enzyme N6-(lipoyl)lysine. Enzyme N6-(dihydrolipoyl)lysine + NAD+ <=> Enzyme N6-(lipoyl)lysine + NADH + H+ (R07618, EC 1.8.1.4). Catalysed by dihydrolipoyl dehydrogenase: pdhD (AMF_156), lpdA (AMF_591).
Step 7: Succinyl-CoA <=> Succinate. ATP + Succinate + CoA <=> ADP + Orthophosphate + Succinyl-CoA (R00405, EC 6.2.1.5). Catalysed by succinyl-CoA synthetase alpha subunit: sucD (AMF_167); succinyl-CoA synthetase beta subunit: sucC (AMF_168).
Step 8: Succinate <=> Fumarate. Quinone + Succinate <=> Hydroquinone + Fumarate (R02164, EC 1.3.5.1). Catalysed by succinate dehydrogenase flavoprotein subunit: sdhA (AMF_125); succinate dehydrogenase iron-sulfur subunit: sdhB (AMF_126); succinate dehydrogenase cytochrome b subunit: sdhC (AMF_215); succinate dehydrogenase membrane anchor subunit: sdhD (AMF_217).
Step 9: Fumarate <=> (S)-Malate. (S)-Malate <=> Fumarate + H2O (R01082, EC 4.2.1.2). Catalysed by fumarate hydratase, class II: fumC (AMF_718).
Step 10: (S)-Malate <=> Oxaloacetate. (S)-Malate + NAD+ <=> Oxaloacetate + NADH + H+ (R00342, EC 1.1.1.37). Catalysed by malate dehydrogenase: mdh (AMF_421).

[Reaction sequence 2]
Step 1: D-Fructose 6-phosphate + D-Glyceraldehyde 3-phosphate <=> D-Erythrose 4-phosphate + D-Xylulose 5-phosphate (R01067, EC 2.2.1.1). Catalysed by transketolase: tktA (AMF_638).
Step 2: D-Erythrose 4-phosphate + D-Fructose 6-phosphate <=> Sedoheptulose 7-phosphate + D-Glyceraldehyde 3-phosphate. Sedoheptulose 7-phosphate + D-Glyceraldehyde 3-phosphate <=> D-Erythrose 4-phosphate + D-Fructose 6-phosphate (R08575, EC 2.2.1.2). Catalysed by transaldolase: AMF_498.
Step 3: Sedoheptulose 7-phosphate + D-Glyceraldehyde 3-phosphate <=> D-Ribose 5-phosphate + D-Xylulose 5-phosphate (R01641, EC 2.2.1.1). Catalysed by transketolase: tktA.
Step 4: D-Xylulose 5-phosphate <=> D-Ribulose 5-phosphate. D-Ribulose 5-phosphate <=> D-Xylulose 5-phosphate (R01529, EC 5.1.3.1). Catalysed by ribulose-phosphate 3-epimerase: rpe (AMF_913).
Step 5: D-Ribulose 5-phosphate <=> D-Ribose 5-phosphate. D-Ribose 5-phosphate <=> D-Ribulose 5-phosphate (R01056, EC 5.3.1.6). Catalysed by ribose 5-phosphate isomerase B: rpiB (AMF_425).

[Reaction sequence 3]
Step 1: (S)-Malate <=> Pyruvate + CO2. (S)-Malate + NADP+ <=> Pyruvate + CO2 + NADPH + H+ (R00216, EC 1.1.1.40). Catalysed by malate dehydrogenase (oxaloacetate-decarboxylating)(NADP+): maeB (AMF_020).
Step 2: Pyruvate => Phosphoenolpyruvate. ATP + Pyruvate + Orthophosphate <=> AMP + Phosphoenolpyruvate + Diphosphate (R00206, EC 2.7.9.1). Catalysed by pyruvate, orthophosphate dikinase: ppdK (AMF_145).

[Reaction sequence 4 (genes listed for only part of it)]
Step 1: CO2 + D-Ribulose 1,5-bisphosphate => 3-Phospho-D-glycerate. Reaction R00024. No gene is listed for this step.
Step 2: 3-Phospho-D-glycerate <=> 3-Phospho-D-glyceroyl phosphate. ATP + 3-Phospho-D-glycerate <=> ADP + 3-Phospho-D-glyceroyl phosphate (R01512, EC 2.7.2.3). Catalysed by phosphoglycerate kinase: pgk (AMF_1005).
Step 3: 3-Phospho-D-glyceroyl phosphate <=> D-Glyceraldehyde 3-phosphate. D-Glyceraldehyde 3-phosphate + Orthophosphate + NAD+ <=> 3-Phospho-D-glyceroyl phosphate + NADH + H+ (R01061, EC 1.2.1.12). Catalysed by glyceraldehyde 3-phosphate dehydrogenase (phosphorylating): gapA (AMF_968).
Step 4: D-Glyceraldehyde 3-phosphate <=> Glycerone phosphate (R01015, EC 5.3.1.1). Catalysed by triosephosphate isomerase (TIM): tpiA (AMF_416).
Step 5: D-Glyceraldehyde 3-phosphate + Glycerone phosphate <=> D-Fructose 1,6-bisphosphate. D-Fructose 1,6-bisphosphate <=> Glycerone phosphate + D-Glyceraldehyde 3-phosphate (R01068, EC 4.1.2.13). Catalysed by fructose-bisphosphate aldolase, class I: fbaB (AMF_901).
Step 6: D-Fructose 1,6-bisphosphate => D-Fructose 6-phosphate. D-Fructose 1,6-bisphosphate + H2O <=> D-Fructose 6-phosphate + Orthophosphate (R00762, EC 3.1.3.11). Catalysed by fructose-1,6-bisphosphatase II: glpX (AMF_738).
Step 7: D-Fructose 6-phosphate + D-Glyceraldehyde 3-phosphate <=> D-Erythrose 4-phosphate + D-Xylulose 5-phosphate. Reaction R01067 (tktA), as in step 1 of reaction sequence 2.
Step 8: D-Erythrose 4-phosphate + Glycerone phosphate => Sedoheptulose 1,7-bisphosphate. Sedoheptulose 1,7-bisphosphate <=> Glycerone phosphate + D-Erythrose 4-phosphate (R01829, EC 4.1.2.13). Catalysed by fructose-bisphosphate aldolase, class I: fbaB.
Step 9: From the product of step 7: D-Erythrose 4-phosphate + D-Fructose 6-phosphate <=> Sedoheptulose 7-phosphate + D-Glyceraldehyde 3-phosphate. Reaction R08575 (AMF_498), as in step 2 of reaction sequence 2.
Step 10: From the product of step 8: Sedoheptulose 1,7-bisphosphate => Sedoheptulose 7-phosphate. Reaction R01845. No gene is listed for this step.
Step 11: Sedoheptulose 7-phosphate + D-Glyceraldehyde 3-phosphate <=> D-Ribose 5-phosphate + D-Xylulose 5-phosphate. Reaction R01641 (tktA), as in step 3 of reaction sequence 2.
Step 12: D-Ribose 5-phosphate <=> D-Ribulose 5-phosphate. Reaction R01056 (rpiB), as in step 5 of reaction sequence 2.
Step 13: From the product of step 11: D-Xylulose 5-phosphate <=> D-Ribulose 5-phosphate. Reaction R01529 (rpe), as in step 4 of reaction sequence 2.
Step 14: D-Ribulose 5-phosphate => D-Ribulose 1,5-bisphosphate. Reaction R01523. No gene is listed for this step.

[Reaction sequence 5 (genes listed for only part of it)]
Step 1: alpha-D-Glucose => alpha-D-Glucose 6-phosphate. Reaction R01786 or R02189 or R09085. No gene is listed for this step.
Step 2: alpha-D-Glucose 6-phosphate <=> D-Fructose 6-phosphate. Reaction R13199. No gene is listed for this step.
Step 3: D-Fructose 6-phosphate => D-Fructose 1,6-bisphosphate. Reaction R00756 or R05805. No gene is listed for this step.
Step 4: D-Fructose 1,6-bisphosphate <=> Glycerone phosphate + D-Glyceraldehyde 3-phosphate. Reaction R01068 (fbaB), as in step 5 of reaction sequence 4.
Step 5: Glycerone phosphate <=> D-Glyceraldehyde 3-phosphate. Reaction R01015 (tpiA), as in step 4 of reaction sequence 4.
Step 6: D-Glyceraldehyde 3-phosphate <=> 3-Phospho-D-glyceroyl phosphate. Reaction R01061 (gapA), as in step 3 of reaction sequence 4.
Step 7: 3-Phospho-D-glyceroyl phosphate <=> 3-Phospho-D-glycerate. Reaction R01512 (pgk), as in step 2 of reaction sequence 4.
Step 8: 3-Phospho-D-glycerate <=> 2-Phospho-D-glycerate. 2-Phospho-D-glycerate <=> 3-Phospho-D-glycerate (R01518, EC 5.4.2.12). Catalysed by 2,3-bisphosphoglycerate-independent phosphoglycerate mutase: yibO (AMF_594).
Step 9: 2-Phospho-D-glycerate <=> Phosphoenolpyruvate. 2-Phospho-D-glycerate <=> Phosphoenolpyruvate + H2O (R00658, EC 4.2.1.11). Catalysed by enolase 1/2/3: eno (AMF_448).
Step 10: Phosphoenolpyruvate => Pyruvate. Reaction R00200. No gene is listed for this step.

[Further reactions]
Propanoyl-CoA => (S)-Methylmalonyl-CoA. ATP + Propanoyl-CoA + HCO3- <=> ADP + Orthophosphate + (S)-Methylmalonyl-CoA (R01859, EC 6.4.1.3). Catalysed by propionyl-CoA carboxylase alpha subunit: pycA (AMF_614); propionyl-CoA carboxylase beta subunit: pccB (AMF_569).
Glycine => L-Serine. 5,10-Methylenetetrahydrofolate + Glycine + H2O <=> Tetrahydrofolate + L-Serine (R00945, EC 2.1.2.1). Catalysed by glycine hydroxymethyltransferase: glyA (AMF_122).
Glycine => Ammonia. Glycine + Tetrahydrofolate + NAD+ <=> 5,10-Methylenetetrahydrofolate + Ammonia + CO2 + NADH + H+ (R01221, EC 1.4.1.27). Catalysed by dihydrolipoyl dehydrogenase: pdhD, lpdA.
10-Formyltetrahydrofolate => 5,10-Methenyltetrahydrofolate. 5,10-Methenyltetrahydrofolate + H2O <=> 10-Formyltetrahydrofolate + H+ (R01655, EC 3.5.4.9). Catalysed by methylenetetrahydrofolate dehydrogenase (NADP+) / methenyltetrahydrofolate cyclohydrolase: folD (AMF_134).
5,10-Methenyltetrahydrofolate => 5,10-Methylenetetrahydrofolate. 5,10-Methylenetetrahydrofolate + NADP+ <=> 5,10-Methenyltetrahydrofolate + NADPH (R01220, EC 1.5.1.5). Catalysed by methylenetetrahydrofolate dehydrogenase (NADP+) / methenyltetrahydrofolate cyclohydrolase: folD.
Dihydrolipoylprotein => Lipoylprotein. Dihydrolipoylprotein + NAD+ <=> Lipoylprotein + NADH + H+ (R03815, EC 1.8.1.4). Catalysed by dihydrolipoyl dehydrogenase: pdhD, lpdA.
D-Ribose 5-phosphate <=> 5-Phospho-alpha-D-ribose 1-diphosphate. ATP + D-Ribose 5-phosphate <=> AMP + 5-Phospho-alpha-D-ribose 1-diphosphate (R01049, EC 2.7.6.1). Catalysed by ribose-phosphate pyrophosphokinase: prsA (AMF_784).
(Z)-But-2-ene-1,2,3-tricarboxylate <=> (2S,3R)-3-Hydroxybutane-1,2,3-tricarboxylate. (2S,3R)-3-Hydroxybutane-1,2,3-tricarboxylate <=> (Z)-But-2-ene-1,2,3-tricarboxylate + H2O (R04425, EC 4.2.1.99). Catalysed by aconitate hydratase A / 2-methylisocitrate dehydratase: acnA.
Pyruvate => Acetyl-CoA. Pyruvate + CoA + NAD+ <=> Acetyl-CoA + CO2 + NADH + H+ (R00209, EC 1.2.1.104). Catalysed by pyruvate dehydrogenase E1 component subunit alpha: pdhA (AMF_071); pyruvate dehydrogenase E1 component subunit beta: pdhB (AMF_1025); dihydrolipoyl dehydrogenase: pdhD, lpdA; pyruvate dehydrogenase E2 component (dihydrolipoyllysine-residue acetyltransferase): pdhC (AMF_900).
2-Oxoglutarate => Succinyl-CoA. 2-Oxoglutarate + CoA + NAD+ <=> Succinyl-CoA + CO2 + NADH + H+ (R08549, EC 1.2.1.105). Catalysed by 2-oxoglutarate dehydrogenase E1 component: sucA; dihydrolipoyl dehydrogenase: pdhD, lpdA; 2-oxoglutarate dehydrogenase E2 component (dihydrolipoamide succinyltransferase): sucB.

This pathway is Carbon metabolism - Anaplasma marginale Florida.
KEGG pathway amf01200
Class: Pathway map

[Modules complete in this genome]
Citrate cycle, first carbon oxidation, oxaloacetate => 2-oxoglutarate (M00010)
Citrate cycle, second carbon oxidation, 2-oxoglutarate => oxaloacetate (M00011)
PRPP biosynthesis, ribose-5P => PRPP (M00005)
Pentose phosphate pathway, non-oxidative phase, fructose-6P => ribose-5P (M00007)
Citrate cycle (TCA cycle, Krebs cycle) (M00009)
Pyruvate oxidation, pyruvate => acetyl-CoA (M00307)
CAM (Crassulacean acid metabolism), light (M00169)
